Vitamin B6 metabolism in Bittarella massiliensis (ex Durand et al. 2017)
Subsystem of 1720313.0 (lanl/friendlyNets), a genome-scale metabolic model of Bittarella massiliensis (ex Durand et al. 2017). It holds 6 reactions and 5 genes.
The model file names no subsystems; reactions are grouped by the subsystem or pathway that their identifiers have in BiGG, VMH, KEGG or MetaCyc, so a group may be only a fragment of its pathway.

reaction | equation | compartment | EC | gene rule | PMID
ATP:pyridoxal 5'-phosphotransferase | Pyridoxal + ATP -> Pyridoxal phosphate + ADP + H+ | cytosol | 2.7.1.35 | WP_021660574.1 | -
O-Phospho-4-hydroxy-L-threonine phospho-lyase (adding water) | 4-(Phosphonooxy)-threonine + H2O -> 4-Hydroxy-L-threonine + Phosphate | cytosol | 4.2.3.1 | WP_044992349.1 | -
ATP:pyridoxine 5'-phosphotransferase | Pyridoxol + ATP -> Pyridoxine phosphate + ADP + H+ | cytosol | 2.7.1.-, 2.7.1.35 | WP_021660574.1 | -
ATP:pyridoxal 5'-phosphotransferase | PM + ATP -> Pyridoxamine phosphate + ADP + H+ | cytosol | 2.7.1.35 | WP_021660574.1 | -
Pyridoxal 5-phosphate synthase | L-Glutamine + Glyceraldehyde3-phosphate + D-Ribulose5-phosphate -> 3 H2O + Phosphate + Pyridoxal phosphate + L-Glutamate + H+ | cytosol | - | WP_044993025.1 or WP_073260917.1 | -
O-Phospho-4-hydroxy-L-threonine:2-oxoglutarate aminotransferase | 2-Oxoglutarate + 4-(Phosphonooxy)-threonine <-> 2-Oxo-3-hydroxy-4-phosphobutanoate + L-Glutamate | cytosol | 2.6.1.52 | WP_021658467.1 | -

Genes: WP_021660574.1, WP_044992349.1, WP_044993025.1, WP_073260917.1, WP_021658467.1